Selenocompound metabolism in Streptococcus pyogenes serotype M12 (strain MGAS2096)
Subsystem of Path2Models BMID000000141483, a genome-scale metabolic model of Streptococcus pyogenes serotype M12 (strain MGAS2096). It holds 6 reactions and 8 genes.
The model assigns no subsystems; reactions are grouped by the KEGG pathway of their KEGG reaction, so a group may be only a fragment of its pathway. Arrows are two-way because the pipeline did not curate directions.

reaction | equation | compartment | EC | gene rule | PMID
MNXR15372_i: Hydrogen selenide:NADP+ oxidoreductase | 2 H(+) + 3 H2O + 3 NADP(+) + hydrogen selenide <=> 5 H(+) + selenous acid + 3 NADPH | intracellular | 1.8.1.2, 1.8.1.9 | MGAS2096_Spy0727 or MGAS2096_Spy1382 | -
MNXR59708_i: Selenomethionine:tRNAMet ligase (AMP-forming) | diphosphate(3-) + AMP + Sem-tRNA(Met) <=> L-selenomethionine + ATP + tRNA(Met) | intracellular | 6.1.1.10 | MGAS2096_Spy0364 | -
MNXR57189_i: L-selenocysteine selenide-lyase (L-alanine-forming) | H(+) + L-alanine zwitterion + an oxidized electron acceptor + hydrogen selenide <=> AH2 + L-selenocysteine zwitterion | intracellular | 4.4.1.16 | MGAS2096_Spy0263 | -
MNXR61123_i: Se-methyl-L-selenocysteine methaneselenol-lyase (deaminating; pyruvate-forming) | H2O + Se-methyl-L-selenocysteine zwitterion <=> NH4(+) + pyruvate + methylselenol | intracellular | 4.4.1.16 | MGAS2096_Spy0263 | -
MNXR61128_i: methaneselenol:NADP+ oxidoreductase | 2 H2O + 2 NADP(+) + methylselenol <=> 2 H(+) + Methylselenic acid + 2 NADPH | intracellular | 1.8.1.9 | MGAS2096_Spy0727 or MGAS2096_Spy1382 | -
MNXR15847_i: Selenocystathionine L-homocysteine-lyase (deaminating) | 2 H(+) + NH4(+) + pyruvate + selenohomocysteine <=> 2 H(+) + L-selenocystathionine + H2O | intracellular | 4.4.1.8 | MGAS2096_Spy0152 or MGAS2096_Spy0153 or MetaCyc_GH2N_199_MONOMER or MetaCyc_GH2N_200_MONOMER | -